A KEGG organism pathway
Organism: Staphylococcus hominis (Prokaryotes > Bacteria > Bacilli > Staphylococcus)
Projected from a reference pathway through KEGG orthologs, so not all of it need apply to this organism.

[Reaction sequence 1]
1) Pyruvate => (S)-2-Acetolactate. (S)-2-Acetolactate + CO2 <=> 2 Pyruvate (R00226, EC 2.2.1.6). Catalysed by acetolactate synthase I/II/III large subunit: alsS (EGX58_05960), ilvB (EGX58_08345); acetolactate synthase I/III small subunit: EGX58_08340.
2) (S)-2-Acetolactate <=> 3-Hydroxy-3-methyl-2-oxobutanoic acid (R05071, EC 1.1.1.86). Catalysed by ketol-acid reductoisomerase: ilvC (EGX58_08335).
3) 3-Hydroxy-3-methyl-2-oxobutanoic acid => (R)-2,3-Dihydroxy-3-methylbutanoate. (R)-2,3-Dihydroxy-3-methylbutanoate + NADP+ <=> 3-Hydroxy-3-methyl-2-oxobutanoic acid + NADPH + H+ (R04440, EC 1.1.1.86). Catalysed by ketol-acid reductoisomerase: ilvC.
* Alternative to steps 2-3: (S)-2-Acetolactate => (R)-2,3-Dihydroxy-3-methylbutanoate. (R)-2,3-Dihydroxy-3-methylbutanoate + NADP+ <=> (S)-2-Acetolactate + NADPH + H+ (R04439, EC 1.1.1.86). Catalysed by ketol-acid reductoisomerase: ilvC.
4) (R)-2,3-Dihydroxy-3-methylbutanoate => 3-Methyl-2-oxobutanoic acid. (R)-2,3-Dihydroxy-3-methylbutanoate <=> 3-Methyl-2-oxobutanoic acid + H2O (R04441, EC 4.2.1.9). Catalysed by dihydroxy-acid dehydratase: ilvD (EGX58_08350).
5) 3-Methyl-2-oxobutanoic acid <=> L-Valine. L-Valine + 2-Oxoglutarate <=> 3-Methyl-2-oxobutanoic acid + L-Glutamate (R01214, EC 2.6.1.42). Catalysed by branched-chain amino acid aminotransferase: EGX58_03495.
6) New starting compound: 2-Oxobutanoate => (S)-2-Aceto-2-hydroxybutanoate. Pyruvate + 2-Oxobutanoate <=> (S)-2-Aceto-2-hydroxybutanoate + CO2 (R08648, EC 2.2.1.6). Catalysed by acetolactate synthase I/II/III large subunit: alsS, ilvB; acetolactate synthase I/III small subunit: EGX58_08340.
7) (S)-2-Aceto-2-hydroxybutanoate <=> (R)-3-Hydroxy-3-methyl-2-oxopentanoate (R05069, EC 1.1.1.86). Catalysed by ketol-acid reductoisomerase: ilvC.
8) (R)-3-Hydroxy-3-methyl-2-oxopentanoate => (R)-2,3-Dihydroxy-3-methylpentanoate. (R)-2,3-Dihydroxy-3-methylpentanoate + NADP+ <=> (R)-3-Hydroxy-3-methyl-2-oxopentanoate + NADPH + H+ (R05068, EC 1.1.1.86). Catalysed by ketol-acid reductoisomerase: ilvC.
9) (R)-2,3-Dihydroxy-3-methylpentanoate => (S)-3-Methyl-2-oxopentanoic acid. (R)-2,3-Dihydroxy-3-methylpentanoate <=> (S)-3-Methyl-2-oxopentanoic acid + H2O (R05070, EC 4.2.1.9). Catalysed by dihydroxy-acid dehydratase: ilvD.
10) (S)-3-Methyl-2-oxopentanoic acid <=> L-Isoleucine. L-Isoleucine + 2-Oxoglutarate <=> (S)-3-Methyl-2-oxopentanoic acid + L-Glutamate (R02199, EC 2.6.1.42). Catalysed by branched-chain amino acid aminotransferase: EGX58_03495.

[Reaction sequence 2 (genes listed for only part of it)]
1) L-Aspartate => 4-Phospho-L-aspartate. ATP + L-Aspartate <=> ADP + 4-Phospho-L-aspartate (R00480, EC 2.7.2.4). Catalysed by aspartate kinase: EGX58_11210.
2) 4-Phospho-L-aspartate => L-Aspartate 4-semialdehyde. L-Aspartate 4-semialdehyde + Orthophosphate + NADP+ <=> 4-Phospho-L-aspartate + NADPH + H+ (R02291, EC 1.2.1.11). Catalysed by aspartate-semialdehyde dehydrogenase: EGX58_10920.
3) L-Aspartate 4-semialdehyde => L-Homoserine. L-Homoserine + NAD+ <=> L-Aspartate 4-semialdehyde + NADH + H+ (R01773, EC 1.1.1.3). Catalysed by homoserine dehydrogenase: EGX58_11205. Alternatively: L-Homoserine + NADP+ <=> L-Aspartate 4-semialdehyde + NADPH + H+ (R01775, EC 1.1.1.3). Catalysed by homoserine dehydrogenase: EGX58_11205.
4) L-Homoserine => O-Succinyl-L-homoserine. Succinyl-CoA + L-Homoserine <=> CoA + O-Succinyl-L-homoserine (R01777, EC 2.3.1.46). Catalysed by homoserine O-acetyltransferase/O-succinyltransferase: EGX58_04425.
5) O-Succinyl-L-homoserine => L-Cystathionine. O-Succinyl-L-homoserine + L-Cysteine <=> L-Cystathionine + Succinate (R03260, EC 2.5.1.48). Catalysed by cystathionine gamma-synthase: EGX58_04260.
6) From the product of step 3: L-Homoserine => O-Phospho-L-homoserine. Reaction R01771. No gene is listed for this step.
7) O-Phospho-L-homoserine => L-Cystathionine. Reaction R13363. No gene is listed for this step.
8) L-Cystathionine => L-Homocysteine. L-Cystathionine + H2O <=> L-Homocysteine + Ammonia + Pyruvate (R01286, EC 4.4.1.13). Catalysed by cysteine-S-conjugate beta-lyase: EGX58_04265; cysteine-S-conjugate beta-lyase: EGX58_04995.
9) L-Homocysteine => L-Methionine. 5-Methyltetrahydrofolate + L-Homocysteine <=> Tetrahydrofolate + L-Methionine (R00946, EC 2.1.1.13). Catalysed by methionine synthase / methylenetetrahydrofolate reductase (NADH): EGX58_04270. Alternatively: 5-Methyltetrahydropteroyltri-L-glutamate + L-Homocysteine <=> Tetrahydropteroyltri-L-glutamate + L-Methionine (R04405, EC 2.1.1.14). Catalysed by 5-methyltetrahydropteroyltriglutamate--homocysteine methyltransferase: metE (EGX58_04275).

[Reaction sequence 3]
1) Phosphoenolpyruvate + D-Erythrose 4-phosphate => 2-Dehydro-3-deoxy-D-arabino-heptonate 7-phosphate. Phosphoenolpyruvate + D-Erythrose 4-phosphate + H2O <=> 2-Dehydro-3-deoxy-D-arabino-heptonate 7-phosphate + Orthophosphate (R01826, EC 2.5.1.54). Catalysed by 3-deoxy-7-phosphoheptulonate synthase / chorismate mutase: aroF (EGX58_09415).
2) 2-Dehydro-3-deoxy-D-arabino-heptonate 7-phosphate => 3-Dehydroquinate. 2-Dehydro-3-deoxy-D-arabino-heptonate 7-phosphate <=> 3-Dehydroquinate + Orthophosphate (R03083, EC 4.2.3.4). Catalysed by 3-dehydroquinate synthase: EGX58_10610.
3) 3-Dehydroquinate => 3-Dehydroshikimate. 3-Dehydroquinate <=> 3-Dehydroshikimate + H2O (R03084, EC 4.2.1.10). Catalysed by 3-dehydroquinate dehydratase I: EGX58_02290.
4) 3-Dehydroshikimate => Shikimate. Shikimate + NADP+ <=> 3-Dehydroshikimate + NADPH + H+ (R02413, EC 1.1.1.25). Catalysed by shikimate dehydrogenase: aroE (EGX58_10025).
5) Shikimate => Shikimate 3-phosphate. ATP + Shikimate <=> ADP + Shikimate 3-phosphate (R02412, EC 2.7.1.71). Catalysed by shikimate kinase: EGX58_10310.
6) Shikimate 3-phosphate => 5-O-(1-Carboxyvinyl)-3-phosphoshikimate. Phosphoenolpyruvate + Shikimate 3-phosphate <=> Orthophosphate + 5-O-(1-Carboxyvinyl)-3-phosphoshikimate (R03460, EC 2.5.1.19). Catalysed by 3-phosphoshikimate 1-carboxyvinyltransferase: aroA (EGX58_10615).
7) 5-O-(1-Carboxyvinyl)-3-phosphoshikimate => Chorismate. 5-O-(1-Carboxyvinyl)-3-phosphoshikimate <=> Chorismate + Orthophosphate (R01714, EC 4.2.3.5). Catalysed by chorismate synthase: EGX58_10605.

[Reaction sequence 4]
1) Glycerone phosphate <=> D-Glyceraldehyde 3-phosphate. D-Glyceraldehyde 3-phosphate <=> Glycerone phosphate (R01015, EC 5.3.1.1). Catalysed by triosephosphate isomerase (TIM): EGX58_02400.
2) D-Glyceraldehyde 3-phosphate <=> 3-Phospho-D-glyceroyl phosphate. D-Glyceraldehyde 3-phosphate + Orthophosphate + NAD+ <=> 3-Phospho-D-glyceroyl phosphate + NADH + H+ (R01061, EC 1.2.1.12, 1.2.1.59). Catalysed by glyceraldehyde 3-phosphate dehydrogenase (phosphorylating): gap (EGX58_02410); glyceraldehyde-3-phosphate dehydrogenase (NAD(P)+) (phosphorylating): gap (EGX58_09635). Alternatively: D-Glyceraldehyde 3-phosphate + Orthophosphate + NADP+ <=> 3-Phospho-D-glyceroyl phosphate + NADPH + H+ (R01063, EC 1.2.1.59). Catalysed by glyceraldehyde-3-phosphate dehydrogenase (NAD(P)+) (phosphorylating): gap.
3) 3-Phospho-D-glyceroyl phosphate <=> 3-Phospho-D-glycerate. ATP + 3-Phospho-D-glycerate <=> ADP + 3-Phospho-D-glyceroyl phosphate (R01512, EC 2.7.2.3). Catalysed by phosphoglycerate kinase: pgk (EGX58_02405).
4) 3-Phospho-D-glycerate <=> 2-Phospho-D-glycerate. 2-Phospho-D-glycerate <=> 3-Phospho-D-glycerate (R01518, EC 5.4.2.11, 5.4.2.12). Catalysed by 2,3-bisphosphoglycerate-dependent phosphoglycerate mutase: EGX58_04200, EGX58_06655; 2,3-bisphosphoglycerate-independent phosphoglycerate mutase: EGX58_02395.
5) 2-Phospho-D-glycerate <=> Phosphoenolpyruvate. 2-Phospho-D-glycerate <=> Phosphoenolpyruvate + H2O (R00658, EC 4.2.1.11). Catalysed by enolase 1/2/3: EGX58_02390.
6) Phosphoenolpyruvate => Pyruvate. ATP + Pyruvate <=> ADP + Phosphoenolpyruvate (R00200, EC 2.7.1.40). Catalysed by pyruvate kinase: pyk (EGX58_09590).

[Reaction sequence 5]
1) Chorismate => Anthranilate. Chorismate + Ammonia <=> Anthranilate + Pyruvate + H2O (R00985, EC 4.1.3.27). Catalysed by anthranilate synthase component I: EGX58_11020; anthranilate synthase component II: EGX58_11015. Alternatively: Chorismate + L-Glutamine <=> Anthranilate + Pyruvate + L-Glutamate (R00986, EC 4.1.3.27). Catalysed by anthranilate synthase component I: EGX58_11020; anthranilate synthase component II: EGX58_11015.
2) Anthranilate => N-(5-Phospho-D-ribosyl)anthranilate. N-(5-Phospho-D-ribosyl)anthranilate + Diphosphate <=> Anthranilate + 5-Phospho-alpha-D-ribose 1-diphosphate (R01073, EC 2.4.2.18). Catalysed by anthranilate phosphoribosyltransferase: trpD (EGX58_11010).
3) N-(5-Phospho-D-ribosyl)anthranilate <=> 1-(2-Carboxyphenylamino)-1-deoxy-D-ribulose 5-phosphate (R03509, EC 5.3.1.24). Catalysed by phosphoribosylanthranilate isomerase: EGX58_11000.
4) 1-(2-Carboxyphenylamino)-1-deoxy-D-ribulose 5-phosphate => Indoleglycerol phosphate. 1-(2-Carboxyphenylamino)-1-deoxy-D-ribulose 5-phosphate <=> Indoleglycerol phosphate + CO2 + H2O (R03508, EC 4.1.1.48). Catalysed by indole-3-glycerol phosphate synthase: trpC (EGX58_11005).
5) Indoleglycerol phosphate => L-Tryptophan. L-Serine + Indoleglycerol phosphate <=> L-Tryptophan + D-Glyceraldehyde 3-phosphate + H2O (R02722, EC 4.2.1.20). Catalysed by tryptophan synthase alpha chain: EGX58_10990; tryptophan synthase beta chain: trpB (EGX58_10995).

[Reaction sequence 6]
1) D-Fructose 6-phosphate + D-Glyceraldehyde 3-phosphate <=> D-Erythrose 4-phosphate + D-Xylulose 5-phosphate (R01067, EC 2.2.1.1). Catalysed by transketolase: tkt (EGX58_11140).
2) D-Erythrose 4-phosphate + D-Fructose 6-phosphate <=> Sedoheptulose 7-phosphate + D-Glyceraldehyde 3-phosphate. Sedoheptulose 7-phosphate + D-Glyceraldehyde 3-phosphate <=> D-Erythrose 4-phosphate + D-Fructose 6-phosphate (R08575, EC 2.2.1.2). Catalysed by transaldolase: EGX58_09225.
3) Sedoheptulose 7-phosphate + D-Glyceraldehyde 3-phosphate <=> D-Ribose 5-phosphate + D-Xylulose 5-phosphate (R01641, EC 2.2.1.1). Catalysed by transketolase: tkt.
4) D-Xylulose 5-phosphate <=> D-Ribulose 5-phosphate. D-Ribulose 5-phosphate <=> D-Xylulose 5-phosphate (R01529, EC 5.1.3.1). Catalysed by ribulose-phosphate 3-epimerase: EGX58_00675.
5) D-Ribulose 5-phosphate <=> D-Ribose 5-phosphate. D-Ribose 5-phosphate <=> D-Ribulose 5-phosphate (R01056, EC 5.3.1.6). Catalysed by ribose 5-phosphate isomerase A: EGX58_07140.

[Reaction sequence 7]
1) D-Ribulose 5-phosphate + Formaldehyde <=> D-arabino-Hex-3-ulose 6-phosphate (R05338, EC 4.1.2.43). Catalysed by 3-hexulose-6-phosphate synthase: hxlA (EGX58_03330).
2) D-arabino-Hex-3-ulose 6-phosphate <=> D-Fructose 6-phosphate (R05339, EC 5.3.1.27). Catalysed by 6-phospho-3-hexuloisomerase: hxlB (EGX58_03325).
3) D-Fructose 6-phosphate <=> D-Fructose 1,6-bisphosphate. ATP + D-Fructose 6-phosphate <=> ADP + D-Fructose 1,6-bisphosphate (R00756, EC 2.7.1.11). Catalysed by 6-phosphofructokinase 1: pfkA (EGX58_09585).
4) D-Fructose 1,6-bisphosphate <=> D-Glyceraldehyde 3-phosphate. D-Fructose 1,6-bisphosphate <=> Glycerone phosphate + D-Glyceraldehyde 3-phosphate (R01068, EC 4.1.2.13). Catalysed by fructose-bisphosphate aldolase, class I: EGX58_05920; fructose-bisphosphate aldolase, class II: EGX58_08000.

[Reaction sequence 8]
1) Oxaloacetate + Acetyl-CoA => Citrate. Citrate + CoA <=> Acetyl-CoA + H2O + Oxaloacetate (R00351, EC 2.3.3.1, 2.3.3.5). Catalysed by citrate synthase: EGX58_09600.
2) Citrate => Isocitrate. Citrate <=> cis-Aconitate + H2O (R01325, EC 4.2.1.3). Catalysed by aconitate hydratase: acnA (EGX58_11100). Then: Isocitrate <=> cis-Aconitate + H2O (R01900, EC 4.2.1.3). Catalysed by aconitate hydratase: acnA. Alternatively: Citrate <=> Isocitrate (R01324, EC 4.2.1.3). Catalysed by aconitate hydratase: acnA.
3) Isocitrate => 2-Oxoglutarate. Isocitrate + NADP+ <=> Oxalosuccinate + NADPH + H+ (R01899, EC 1.1.1.42). Catalysed by isocitrate dehydrogenase: EGX58_09605. Then: Oxalosuccinate <=> 2-Oxoglutarate + CO2 (R00268, EC 1.1.1.42). Catalysed by isocitrate dehydrogenase: EGX58_09605. Alternatively: Isocitrate + NADP+ <=> 2-Oxoglutarate + CO2 + NADPH + H+ (R00267, EC 1.1.1.42). Catalysed by isocitrate dehydrogenase: EGX58_09605.

[Reaction sequence 9]
1) Carbamoyl phosphate + L-Ornithine => L-Citrulline. Carbamoyl phosphate + L-Ornithine <=> Orthophosphate + L-Citrulline (R01398, EC 2.1.3.3). Catalysed by ornithine carbamoyltransferase: argF (EGX58_05210).
2) L-Citrulline + L-Aspartate => N-(L-Arginino)succinate. ATP + L-Citrulline + L-Aspartate <=> AMP + Diphosphate + N-(L-Arginino)succinate (R01954, EC 6.3.4.5). Catalysed by argininosuccinate synthase: EGX58_02015.
3) N-(L-Arginino)succinate => L-Arginine + Fumarate. N-(L-Arginino)succinate <=> Fumarate + L-Arginine (R01086, EC 4.3.2.1). Catalysed by argininosuccinate lyase: argH (EGX58_02020).

[Reaction sequence 10]
1) L-Serine => O-Acetyl-L-serine. L-Serine + Acetyl-CoA <=> O-Acetyl-L-serine + CoA (R00586, EC 2.3.1.30). Catalysed by serine O-acetyltransferase: cysE (EGX58_03640).
2) O-Acetyl-L-serine + Hydrogen sulfide => L-Cysteine. O-Acetyl-L-serine + Hydrogen sulfide <=> L-Cysteine + Acetate (R00897, EC 2.5.1.47). Catalysed by cysteine synthase: cysK (EGX58_03800).

[Reaction sequence 11 (genes listed for only part of it)]
1) L-Aspartate => 4-Phospho-L-aspartate. Reaction R00480 (EGX58_11210), as in step 1 of reaction sequence 2.
2) 4-Phospho-L-aspartate => L-Aspartate 4-semialdehyde. Reaction R02291 (EGX58_10920), as in step 2 of reaction sequence 2.
3) L-Aspartate 4-semialdehyde => (2S,4S)-4-Hydroxy-2,3,4,5-tetrahydrodipicolinate. L-Aspartate 4-semialdehyde + Pyruvate <=> (2S,4S)-4-Hydroxy-2,3,4,5-tetrahydrodipicolinate + H2O (R10147, EC 4.3.3.7). Catalysed by 4-hydroxy-tetrahydrodipicolinate synthase: EGX58_10915.
4) (2S,4S)-4-Hydroxy-2,3,4,5-tetrahydrodipicolinate => 2,3,4,5-Tetrahydrodipicolinate. 2,3,4,5-Tetrahydrodipicolinate + NAD+ + H2O <=> (2S,4S)-4-Hydroxy-2,3,4,5-tetrahydrodipicolinate + NADH + H+ (R04198, EC 1.17.1.8). Catalysed by 4-hydroxy-tetrahydrodipicolinate reductase: EGX58_10910. Alternatively: 2,3,4,5-Tetrahydrodipicolinate + NADP+ + H2O <=> (2S,4S)-4-Hydroxy-2,3,4,5-tetrahydrodipicolinate + NADPH + H+ (R04199, EC 1.17.1.8). Catalysed by 4-hydroxy-tetrahydrodipicolinate reductase: EGX58_10910.
5) 2,3,4,5-Tetrahydrodipicolinate => N-Acetyl-L-2-amino-6-oxopimelate. 2,3,4,5-Tetrahydrodipicolinate + Acetyl-CoA + H2O <=> N-Acetyl-L-2-amino-6-oxopimelate + CoA (R04364, EC 2.3.1.89). Catalysed by tetrahydrodipicolinate N-acetyltransferase: dapD (EGX58_10905).
6) N-Acetyl-L-2-amino-6-oxopimelate => N6-Acetyl-LL-2,6-diaminoheptanedioate. N6-Acetyl-LL-2,6-diaminoheptanedioate + 2-Oxoglutarate <=> N-Acetyl-L-2-amino-6-oxopimelate + L-Glutamate (R04467, EC 2.6.1.-). Catalysed by aminotransferase: EGX58_01445.
7) N6-Acetyl-LL-2,6-diaminoheptanedioate => LL-2,6-Diaminoheptanedioate. Reaction R02733. No gene is listed for this step.
8) LL-2,6-Diaminoheptanedioate => meso-2,6-Diaminoheptanedioate. Reaction R02735. No gene is listed for this step.
9) meso-2,6-Diaminoheptanedioate => L-Lysine. meso-2,6-Diaminoheptanedioate <=> L-Lysine + CO2 (R00451, EC 4.1.1.20). Catalysed by diaminopimelate decarboxylase: lysA (EGX58_10890).

[Reaction sequence 12 (genes listed for only part of it)]
1) L-Methionine => S-Adenosyl-L-methionine. Orthophosphate + Diphosphate + S-Adenosyl-L-methionine <=> ATP + L-Methionine + H2O (R00177, EC 2.5.1.6). Catalysed by S-adenosylmethionine synthetase: EGX58_09195.
2) S-Adenosyl-L-methionine => S-Adenosyl-L-homocysteine. Reaction R10404. No gene is listed for this step.
3) S-Adenosyl-L-homocysteine => S-Ribosyl-L-homocysteine. S-Adenosyl-L-homocysteine + H2O <=> S-Ribosyl-L-homocysteine + Adenine (R00194, EC 3.2.2.9). Catalysed by adenosylhomocysteine nucleosidase: EGX58_10010.
4) S-Ribosyl-L-homocysteine => L-Homocysteine. S-Ribosyl-L-homocysteine <=> (S)-4,5-Dihydroxypentane-2,3-dione + L-Homocysteine (R01291, EC 4.4.1.21). Catalysed by S-ribosylhomocysteine lyase: EGX58_07955.
5) L-Homocysteine => L-Cystathionine. O-Acetyl-L-serine + L-Homocysteine <=> L-Cystathionine + Acetate (R10305, EC 2.5.1.134). Catalysed by cystathionine beta-synthase (O-acetyl-L-serine): EGX58_04085.
6) L-Cystathionine => L-Cysteine. L-Cystathionine + H2O <=> L-Cysteine + Ammonia + 2-Oxobutanoate (R01001, EC 4.4.1.1). Catalysed by cystathionine gamma-lyase / homocysteine desulfhydrase: EGX58_04080.

[Reaction sequence 13]
1) Chorismate <=> Prephenate (R01715, EC 5.4.99.5). Catalysed by chorismate mutase: EGX58_09815; 3-deoxy-7-phosphoheptulonate synthase / chorismate mutase: aroF.
2) Prephenate => Phenylpyruvate. Prephenate <=> Phenylpyruvate + H2O + CO2 (R01373, EC 4.2.1.51). Catalysed by prephenate dehydratase: EGX58_08560.
3) Phenylpyruvate => L-Phenylalanine. L-Phenylalanine + 2-Oxoglutarate <=> Phenylpyruvate + L-Glutamate (R00694, EC 2.6.1.9). Catalysed by histidinol-phosphate aminotransferase: hisC (EGX58_02665).

[Reaction sequence 14]
1) Chorismate => Prephenate. Reaction R01715 (EGX58_09815, aroF), as in step 1 of reaction sequence 13.
2) Prephenate => 3-(4-Hydroxyphenyl)pyruvate. Prephenate + NAD+ <=> 3-(4-Hydroxyphenyl)pyruvate + CO2 + NADH + H+ (R01728, EC 1.3.1.12). Catalysed by prephenate dehydrogenase: EGX58_11030.
3) 3-(4-Hydroxyphenyl)pyruvate => L-Tyrosine. L-Tyrosine + 2-Oxoglutarate <=> 3-(4-Hydroxyphenyl)pyruvate + L-Glutamate (R00734, EC 2.6.1.9). Catalysed by histidinol-phosphate aminotransferase: hisC.

[Reaction sequence 15 (genes listed for only part of it)]
1) Pyruvate => (R)-2-Methylmalate. Reaction R07399. No gene is listed for this step.
2) (R)-2-Methylmalate => 2-Methylmaleate. (R)-2-Methylmalate <=> 2-Methylmaleate + H2O (R03896, EC 4.2.1.35). Catalysed by 3-isopropylmalate/(R)-2-methylmalate dehydratase large subunit: leuC (EGX58_08320); 3-isopropylmalate/(R)-2-methylmalate dehydratase small subunit: leuD (EGX58_08315).
3) 2-Methylmaleate => D-erythro-3-Methylmalate. 2-Methylmaleate + H2O <=> D-erythro-3-Methylmalate (R03898, EC 4.2.1.35). Catalysed by 3-isopropylmalate/(R)-2-methylmalate dehydratase large subunit: leuC; 3-isopropylmalate/(R)-2-methylmalate dehydratase small subunit: leuD.
4) D-erythro-3-Methylmalate => 2-Oxobutanoate. 2-Oxobutanoate + CO2 + NADH + H+ <=> D-erythro-3-Methylmalate + NAD+ (R00994, EC 1.1.1.85). Catalysed by 3-isopropylmalate dehydrogenase: leuB (EGX58_08325).

[Further reactions]
* N-Succinyl-LL-2,6-diaminoheptanedioate => LL-2,6-Diaminoheptanedioate. N-Succinyl-LL-2,6-diaminoheptanedioate + H2O <=> Succinate + LL-2,6-Diaminoheptanedioate (R02734, EC 3.5.1.18). Catalysed by succinyl-diaminopimelate desuccinylase: pepV (EGX58_09350).
* L-Threonine => 2-Oxobutanoate. L-Threonine <=> 2-Oxobutanoate + Ammonia (R00996, EC 4.3.1.19). Catalysed by threonine dehydratase: ilvA (EGX58_08310).
* O-Phospho-L-homoserine => L-Threonine. O-Phospho-L-homoserine + H2O <=> L-Threonine + Orthophosphate (R01466, EC 4.2.3.1). Catalysed by threonine synthase: EGX58_11200.
* (S)-1-Pyrroline-5-carboxylate => L-Proline. L-Proline + NADP+ <=> (S)-1-Pyrroline-5-carboxylate + NADPH + H+ (R01251, EC 1.5.1.2). Catalysed by pyrroline-5-carboxylate reductase: proC (EGX58_10465).
* 3-Phospho-D-glycerate <=> 3-Phosphonooxypyruvate. 3-Phospho-D-glycerate + NAD+ <=> 3-Phosphonooxypyruvate + NADH + H+ (R01513, EC 1.1.1.95). Catalysed by D-3-phosphoglycerate dehydrogenase / 2-oxoglutarate reductase: EGX58_09465.
* L-Arogenate => L-Phenylalanine. L-Arogenate <=> L-Phenylalanine + H2O + CO2 (R00691, EC 4.2.1.51). Catalysed by prephenate dehydratase: EGX58_08560.
* D-Ribose 5-phosphate => 5-Phospho-alpha-D-ribose 1-diphosphate. ATP + D-Ribose 5-phosphate <=> AMP + 5-Phospho-alpha-D-ribose 1-diphosphate (R01049, EC 2.7.6.1). Catalysed by ribose-phosphate pyrophosphokinase: EGX58_03865.
* 3-(Imidazol-4-yl)-2-oxopropyl phosphate => L-Histidinol phosphate. L-Histidinol phosphate + 2-Oxoglutarate <=> 3-(Imidazol-4-yl)-2-oxopropyl phosphate + L-Glutamate (R03243, EC 2.6.1.9). Catalysed by histidinol-phosphate aminotransferase: hisC.
* Pyruvate => Oxaloacetate. ATP + Pyruvate + HCO3- <=> ADP + Orthophosphate + Oxaloacetate (R00344, EC 6.4.1.1). Catalysed by pyruvate carboxylase: EGX58_01125.
* 3-Methyl-2-oxobutanoic acid => alpha-Isopropylmalate. alpha-Isopropylmalate + CoA <=> Acetyl-CoA + 3-Methyl-2-oxobutanoic acid + H2O (R01213, EC 2.3.3.13). Catalysed by 2-isopropylmalate synthase: EGX58_08330.
* alpha-Isopropylmalate => (2R,3S)-3-Isopropylmalate. (2R,3S)-3-Isopropylmalate <=> alpha-Isopropylmalate (R10170, EC 4.2.1.33). Catalysed by 3-isopropylmalate/(R)-2-methylmalate dehydratase large subunit: leuC; 3-isopropylmalate/(R)-2-methylmalate dehydratase small subunit: leuD.
* (2R,3S)-3-Isopropylmalate => 4-Methyl-2-oxopentanoate. (2R,3S)-3-Isopropylmalate + NAD+ <=> 4-Methyl-2-oxopentanoate + CO2 + NADH + H+ (R10052, EC 1.1.1.85). Catalysed by 3-isopropylmalate dehydrogenase: leuB.
* L-Glutamate => L-Glutamine. ATP + L-Glutamate + Ammonia <=> ADP + Orthophosphate + L-Glutamine (R00253, EC 6.3.1.2). Catalysed by glutamine synthetase: glnA (EGX58_00235).
* L-Glutamine => L-Glutamate. 2 L-Glutamate + NADP+ <=> L-Glutamine + 2-Oxoglutarate + NADPH + H+ (R00114, EC 1.4.1.13). Catalysed by glutamate synthase (NADPH) large chain: EGX58_04030; glutamate synthase (NADPH) small chain: EGX58_04025.
* L-Threonine <=> Glycine. L-Threonine <=> Glycine + Acetaldehyde (R00751, EC 4.1.2.48). Catalysed by threonine aldolase: EGX58_00230.
* Glycine <=> L-Serine. 5,10-Methylenetetrahydrofolate + Glycine + H2O <=> Tetrahydrofolate + L-Serine (R00945, EC 2.1.2.1). Catalysed by glycine hydroxymethyltransferase: EGX58_08060.
* L-Serine => Pyruvate. L-Serine <=> Pyruvate + Ammonia (R00220, EC 4.3.1.17, 4.3.1.19). Catalysed by L-serine dehydratase: EGX58_06260, sdaAA (EGX58_06265); threonine dehydratase: ilvA.
* (S)-1-Pyrroline-5-carboxylate => L-Proline. L-Proline + NAD+ <=> (S)-1-Pyrroline-5-carboxylate + NADH + H+ (R01248, EC 1.5.1.2). Catalysed by pyrroline-5-carboxylate reductase: proC.
* O-Phospho-L-serine => L-Cysteine. O-Phospho-L-serine + Hydrogen sulfide <=> L-Cysteine + Orthophosphate (R07274, EC 2.5.1.47). Catalysed by cysteine synthase: cysK.
* L-Leucine <=> 4-Methyl-2-oxopentanoate. L-Leucine + 2-Oxoglutarate <=> 4-Methyl-2-oxopentanoate + L-Glutamate (R01090, EC 2.6.1.42). Catalysed by branched-chain amino acid aminotransferase: EGX58_03495.

This pathway is Biosynthesis of amino acids - Staphylococcus hominis.
KEGG pathway shom01230
Class: Pathway map

[Modules complete in this genome]
* Valine/isoleucine biosynthesis, pyruvate => valine / 2-oxobutanoate => isoleucine (M00019)
* Cysteine biosynthesis, serine => cysteine (M00021)
* Shikimate pathway, phosphoenolpyruvate + erythrose-4P => chorismate (M00022)
* Tryptophan biosynthesis, chorismate => tryptophan (M00023)
* Formaldehyde assimilation, ribulose monophosphate pathway (M00345)
* Citrate cycle, first carbon oxidation, oxaloacetate => 2-oxoglutarate (M00010)
* Glycolysis, core module involving three-carbon compounds (M00002)
* PRPP biosynthesis, ribose-5P => PRPP (M00005)
* Pentose phosphate pathway, non-oxidative phase, fructose-6P => ribose-5P (M00007)
* Methionine biosynthesis, aspartate => homoserine => methionine (M00017)
* Isoleucine biosynthesis, threonine => 2-oxobutanoate => isoleucine (M00570)
* Pentose phosphate pathway, archaea, fructose-6P => ribose-5P (M00580)
* Leucine biosynthesis, 2-oxoisovalerate => 2-oxoisocaproate (M00432)
* Arginine biosynthesis, ornithine => arginine (M00844)
